glycogen biosynthesis III (from alpha-maltose 1-phosphate) in Dyadobacter sp. SG02
Subsystem of Dyadobacter_sp_SG02 (AuReMe/HoloInteract), a genome-scale metabolic model of Dyadobacter sp. SG02. It holds 5 reactions and 6 genes.

reaction | equation | compartment | EC | gene rule | PMID
maltose alpha-D-glucosyltransferase | α-maltose <=> α,α-trehalose | cytosol | - | BMW93_RS33435 | -
phospho-sugar mutase | α-D-glucopyranose 1-phosphate <=> D-glucopyranose 6-phosphate | cytosol | - | BMW93_RS02685 | -
bifunctional alpha,alpha-trehalose-phosphate synthase (UDP-forming)/trehalose-phosphatase | α,α-trehalose 6-phosphate + H2O => α,α-trehalose + phosphate | cytosol | - | BMW93_RS27620 | -
alpha-1,4-glucan--maltose-1-phosphate maltosyltransferase | α-maltose 1-phosphate + a (1→4)-α-D-glucan => phosphate + a (1→4)-α-D-glucan | cytosol | - | BMW93_RS33430 | -
1,4-alpha-glucan branching enzyme | a (1→4)-α-D-glucan => a GlgE-glycogen | cytosol | - | (BMW93_RS33440) or (BMW93_RS25185) | -

Genes: BMW93_RS33435, BMW93_RS02685, BMW93_RS33430, BMW93_RS33440, BMW93_RS25185, BMW93_RS27620